154046.0 (lanl/friendlyNets): Galactose metabolism
Organism: Hungatella hathewayi
15 reactions and 28 genes.
The model file names no subsystems; reactions are grouped by the subsystem or pathway that their identifiers have in BiGG, VMH, KEGG or MetaCyc, so a group may be only a fragment of its pathway.

1. ATP:D-tagatose-6-phosphate 1-phosphotransferase (rxn02314_c0), EC 2.7.1.11, 2.7.1.144, 2.7.1.56
   D-Tagatose 6-phosphate + ATP -> D-Tagatose 1,6-biphosphate + ADP + H+  (cytosol)
   Genes: NQ487_RS16795 or pfkA or NQ487_RS01830

2. D-tagatose 1,6-bisphosphate D-glyceraldehyde-3-phosphate-lyase (glycerone-phosphate-forming) (rxn00787_c0), EC 4.1.2.40
   D-Tagatose 1,6-biphosphate <-> Glycerone-phosphate + Glyceraldehyde3-phosphate  (cytosol)
   Genes: NQ487_RS00340

3. D-Galactonate hydro-lyase (rxn02173_c0), EC 4.2.1.6
   D-Galactonate -> 2-Dehydro-3-deoxy-D-galactonate + H2O  (cytosol)
   Genes: dgoD

4. UDPglucose 4-epimerase (rxn00214_c0), EC 5.1.3.2
   UDP-glucose <-> UDP-galactose  (cytosol)
   Genes: NQ487_RS04135 or galE or NQ487_RS04145 or NQ487_RS19445 or galE or NQ487_RS27370

5. UDP-D-galactopyranose furanomutase (rxn00358_c0), EC 5.4.99.9
   UDP-galactose <-> UDP-D-galacto-1,4-furanose  (cytosol)
   Genes: NQ487_RS16300 or glf

6. UDPglucose:alpha-D-galactose-1-phosphate uridylyltransferase (rxn00701_c0), EC 2.7.7.12
   UDP-glucose + D-Galactose 1-phosphate <-> UDP-galactose + Glucose-1-phosphate  (cytosol)
   Genes: galT

7. Protein-N(pai)-phosphohistidine:sugar N(pai)-phosphotransferase (rxn06934_c0), EC 2.7.1.69
   Dulcose + Protein N-pros-phosphohistidine <-> Galactitol 1-phosphate + Protein histidine  (cytosol)
   Genes: NQ487_RS04775 or NQ487_RS13235 or NQ487_RS13240 or NQ487_RS13250

8. N-Acetyl-D-galactosamine 6-phosphate amidohydrolase (rxn03504_c0), EC 3.5.1.25
   N-Acetyl-D-galactosamine 6-phosphate + H2O <-> D-Galactosamine 6-phosphate + Acetate  (cytosol)
   Genes: NQ487_RS16215 or nagA or nagA

9. a-galactosidase (stachyose) (rxn02596_c0), EC 3.2.1.22
   Stachyose + H2O -> Galactose + Melitose  (cytosol)
   Genes: NQ487_RS08420 or NQ487_RS23730 or NQ487_RS02175 or NQ487_RS01515 or NQ487_RS21975

10. melibiose galactohydrolase (rxn00817_c0), EC 3.2.1.22
   H2O + Melibiose <-> D-Glucose + Galactose  (cytosol)
   Genes: NQ487_RS08420 or NQ487_RS23730 or NQ487_RS02175 or NQ487_RS01515 or NQ487_RS21975

11. ATP:D-galactose 1-phosphotransferase (rxn00808_c0), EC 2.7.1.6
   ATP + Galactose -> ADP + H+ + D-Galactose 1-phosphate  (cytosol)
   Genes: NQ487_RS23010

12. UTP:alpha-D-galactose-1-phosphate uridylyltransferase (rxn00355_c0), EC 2.7.7.10
   D-Galactose 1-phosphate + UTP -> PPi + UDP-galactose  (cytosol)
   Genes: galT

13. Raffinose galactohydrolase (rxn00818_c0), EC 3.2.1.22
   Melitose + H2O -> Sucrose + Galactose  (cytosol)
   Genes: NQ487_RS08420 or NQ487_RS23730 or NQ487_RS02175 or NQ487_RS01515 or NQ487_RS21975

14. sucrose glucohydrolase (rxn00575_c0), EC 3.2.1.10, 3.2.1.20, 3.2.1.48
   Sucrose + H2O -> D-Glucose + D-Fructose  (cytosol)
   Genes: NQ487_RS25115 or NQ487_RS00160 or NQ487_RS17160

15. rxn03838 (rxn03838_c0), EC 3.2.1.22
   Manninotriose + H2O -> Galactose + Melibiose  (cytosol)
   Genes: NQ487_RS08420 or NQ487_RS23730 or NQ487_RS02175 or NQ487_RS01515 or NQ487_RS21975